One subsystem of JX_bin_31_pep (JianfengLiu1/Biohydrogen_GEMs_iMeta), a genome-scale metabolic model of an organism or community that the file does not name: 11 reactions and 2 genes.
The model file names no subsystems; reactions are grouped by the subsystem or pathway that their identifiers have in BiGG, VMH, KEGG or MetaCyc, so a group may be only a fragment of its pathway.

reaction | equation | compartment | EC | gene rule | PMID
Aminopeptidase | Gly asn L + H2O <=> L-Asparagine + Glycine | cytosol | - | JX_bin_31_GM001202 | -
Aminopeptidase | Gly asp L + H2O <=> L-Aspartate + Glycine | cytosol | - | JX_bin_31_GM001202 | -
Aminopeptidase | Ala L asp L + H2O <=> L-Alanine + L-Aspartate | cytosol | - | JX_bin_31_GM001202 | -
Aminopeptidase | H2O + H+ + Met L ala L C8H16N2O3S <=> L-Alanine + L-Methionine | cytosol | - | JX_bin_31_GM001202 | -
Aminopeptidase | Ala L glu L + H2O <=> L-Alanine + L-Glutamate | cytosol | - | JX_bin_31_GM001202 | -
Aminopeptidase | Gly glu L + H2O <=> L-Glutamate + Glycine | cytosol | - | JX_bin_31_GM001202 | -
Aminopeptidase | Gly pro L C7H12N2O3 + H2O => Glycine + H+ + L-Proline | cytosol | - | JX_bin_31_GM001202 | -
Aminopeptidase | H2O + Proline-histidine-glutamine tripeptide => L-Glutamate + L-Histidine + L-Proline | cytosol | - | JX_bin_31_GM001202 | -
Aminopeptidase | H2O + Serine-glutamine-glycine tripeptide => L-Glutamate + Glycine + L-Serine | cytosol | - | JX_bin_31_GM001202 | -
Phospho-threonine phosphatase | H2O + L-Threonine O-3-phosphate <=> Phosphate + L-Threonine | cytosol | - | JX_bin_31_GM001301 | -
Phosphoserine:homoserine phosphotransferase | L-Homoserine + O-Phospho-L-serine => O-Phospho-L-homoserine + L-Serine | cytosol | - | - | -

Genes: JX_bin_31_GM001202, JX_bin_31_GM001301

Subsystem: Amino Acid Metabolism